One subsystem of I49 (AGStecher/OMM12-Resource), a genome-scale metabolic model of Limosilactobacillus reuteri: 3 reactions and 1 gene.

1. ATP:lipoate adenylyltransferase, EC 6.3.1.20, 2.7.7.63
   ATP + Lipoate → PPi + Lipoyl-AMP  (cytosol)
   Genes: QQR14061_1

2. rxn07585, EC 6.3.1.20, 2.7.7.63
   Lipoyl-AMP + Apoprotein → 2 H+ + AMP + Protein N6-(lipoyl)lysine  (cytosol)
   Genes: QQR14061_1

3. ATP:lipoate adenylyltransferase, EC 6.3.1.20, 2.7.7.63
   ATP + (R)-Lipoic acid → PPi + Lipoyl-AMP  (cytosol)
   Genes: QQR14061_1

Subsystem: lipoate biosynthesis and incorporation II